Biosynthesis of cofactors - Acidianus brierleyi
KEGG pathway abri01240
Organism: Acidianus brierleyi (Prokaryotes > Archaea > Thermoproteota > Acidianus)
Projected from a reference pathway through KEGG orthologs, so not all of it need apply to this organism.
Only part of this genome's gene assignments is listed here.
Class: Pathway map

## Thiamine biosynthesis, archaea, AIR (+ NAD+) => TMP/TPP (module M00896, complete in this genome)
Step 1: Glycine + NAD+ => ADP-5-ethyl-4-methylthiazole-2-carboxylate. Reaction R12026.
Step 2: ADP-5-ethyl-4-methylthiazole-2-carboxylate => 2-(2-Carboxy-4-methylthiazol-5-yl)ethyl phosphate. Reaction R10711.
Step 3: New starting compound: Aminoimidazole ribotide => 4-Amino-2-methyl-5-(phosphooxymethyl)pyrimidine. Aminoimidazole ribotide + S-Adenosyl-L-methionine <=> 4-Amino-2-methyl-5-(phosphooxymethyl)pyrimidine + 5'-Deoxyadenosine + L-Methionine + Formate + CO (R03472, EC 4.1.99.17). Catalysed by phosphomethylpyrimidine synthase: thiC (DFR85_09775).
Step 4: 4-Amino-2-methyl-5-(phosphooxymethyl)pyrimidine => 4-Amino-5-hydroxymethyl-2-methylpyrimidine diphosphate. ATP + 4-Amino-2-methyl-5-(phosphooxymethyl)pyrimidine <=> ADP + 4-Amino-5-hydroxymethyl-2-methylpyrimidine diphosphate (R04509, EC 2.7.4.7). Catalysed by hydroxymethylpyrimidine kinase / phosphomethylpyrimidine kinase / thiamine-phosphate diphosphorylase: thiD (DFR85_00670).
Step 5: 4-Amino-5-hydroxymethyl-2-methylpyrimidine diphosphate + 2-(2-Carboxy-4-methylthiazol-5-yl)ethyl phosphate => Thiamin monophosphate. 4-Amino-5-hydroxymethyl-2-methylpyrimidine diphosphate + 2-(2-Carboxy-4-methylthiazol-5-yl)ethyl phosphate <=> Thiamin monophosphate + Diphosphate + CO2 (R10712, EC 2.5.1.3). Catalysed by hydroxymethylpyrimidine kinase / phosphomethylpyrimidine kinase / thiamine-phosphate diphosphorylase: thiD.
Step 6: Thiamin monophosphate => Thiamin diphosphate. Reaction R00617.

## Adenine ribonucleotide biosynthesis, IMP => ADP,ATP (module M00049, complete in this genome)
Step 1: IMP => N6-(1,2-Dicarboxyethyl)-AMP. GTP + IMP + L-Aspartate <=> GDP + Orthophosphate + N6-(1,2-Dicarboxyethyl)-AMP (R01135, EC 6.3.4.4). Catalysed by adenylosuccinate synthase: DFR85_07645.
Step 2: N6-(1,2-Dicarboxyethyl)-AMP => AMP. Reaction R01083.
Step 3: AMP => ADP. Reaction R00127 or R00333.
Step 4: ADP => ATP. ATP + NDP <=> ADP + Nucleoside triphosphate (R00331, EC 2.7.4.6). Catalysed by nucleoside-diphosphate kinase: DFR85_07720.

## Pyrimidine ribonucleotide biosynthesis, UMP => UDP/UTP,CDP/CTP (module M00052, partly present)
Step 1: UMP <=> UDP. Reaction R00158.
Step 2: UDP <=> UTP. ATP + UDP <=> ADP + UTP (R00156, EC 2.7.4.6). Catalysed by nucleoside-diphosphate kinase: DFR85_07720.
Step 3: UTP => CTP. ATP + UTP + Ammonia <=> ADP + Orthophosphate + CTP (R00571, EC 6.3.4.2). Catalysed by CTP synthase: DFR85_06825. Alternatively: ATP + UTP + L-Glutamine + H2O <=> ADP + Orthophosphate + CTP + L-Glutamate (R00573, EC 6.3.4.2). Catalysed by CTP synthase: DFR85_06825.
Step 4: CTP <=> CDP. ATP + CDP <=> ADP + CTP (R00570, EC 2.7.4.6). Catalysed by nucleoside-diphosphate kinase: DFR85_07720.

## NAD biosynthesis, aspartate => quinolinate => NAD (module M00115, partly present)
Step 1: L-Aspartate => Iminoaspartate. L-Aspartate + Oxygen <=> Iminoaspartate + Hydrogen peroxide (R00481, EC 1.4.3.16). Catalysed by L-aspartate oxidase: nadB (DFR85_00945).
Step 2: Iminoaspartate => Quinolinate. Quinolinate + 2 H2O + Orthophosphate <=> Iminoaspartate + Glycerone phosphate (R04292, EC 2.5.1.72). Catalysed by quinolinate synthase: nadA (DFR85_01435).
Step 3: Quinolinate => Nicotinate D-ribonucleotide. Reaction R03348.
Step 4: Nicotinate D-ribonucleotide => Deamino-NAD+. Reaction R03005.
Step 5: Deamino-NAD+ => NAD+. ATP + Deamino-NAD+ + Ammonia <=> AMP + Diphosphate + NAD+ (R00189, EC 6.3.1.5). Catalysed by NAD+ synthase: DFR85_01525.

## Further reactions
- Uroporphyrinogen III => Precorrin 2. 2 S-Adenosyl-L-methionine + Uroporphyrinogen III <=> 2 S-Adenosyl-L-homocysteine + Precorrin 2 (R03194, EC 2.1.1.107). Catalysed by uroporphyrin-III C-methyltransferase: cobA (DFR85_00870).
- Cobalt-sirohydrochlorin => Cobalt-factor III. Cobalt-sirohydrochlorin + S-Adenosyl-L-methionine <=> Cobalt-factor III + S-Adenosyl-L-homocysteine (R05808, EC 2.1.1.151). Catalysed by precorrin-2/cobalt-factor-2 C20-methyltransferase: DFR85_01635.
- Cobalt-precorrin 5A => Cobalt-precorrin 5B. Cobalt-precorrin 5A + H2O <=> Cobalt-precorrin 5B + Acetaldehyde (R07772, EC 3.7.1.12). Catalysed by cobalt-precorrin 5A hydrolase: DFR85_08560.
- Cobalt-precorrin 5B => Cobalt-precorrin 6. Cobalt-precorrin 5B + S-Adenosyl-L-methionine <=> Cobalt-precorrin 6 + S-Adenosyl-L-homocysteine (R07773, EC 2.1.1.195). Catalysed by cobalt-precorrin-5B (C1)-methyltransferase: cbiD (DFR85_08610).
- Cobalt-precorrin 7 => Cobalt-precorrin 8. Cobalt-precorrin 7 + S-Adenosyl-L-methionine <=> Cobalt-precorrin 8 + S-Adenosyl-L-homocysteine (R07775, EC 2.1.1.289). Catalysed by cobalt-precorrin-7 (C5)-methyltransferase: cbiE (DFR85_08615).
- Cobyrinate => Cob(II)yrinate a,c diamide. Cobyrinate + 2 L-Glutamine + 2 ATP + 2 H2O <=> Cob(II)yrinate a,c diamide + 2 L-Glutamate + 2 ADP + 2 Orthophosphate (R05815, EC 6.3.5.11). Catalysed by cobyrinic acid a,c-diamide synthase: cobB (DFR85_07895).
- Precorrin 2 => Precorrin 3A. S-Adenosyl-L-methionine + Precorrin 2 <=> S-Adenosyl-L-homocysteine + Precorrin 3A + H+ (R03948, EC 2.1.1.130). Catalysed by precorrin-2/cobalt-factor-2 C20-methyltransferase: DFR85_01635.
- Hydrogenobyrinate => Hydrogenobyrinate a,c diamide. Hydrogenobyrinate + 2 L-Glutamine + 2 ATP + 2 H2O <=> Hydrogenobyrinate a,c diamide + 2 Orthophosphate + 2 L-Glutamate + 2 ADP (R05224, EC 6.3.5.9). Catalysed by cobyrinic acid a,c-diamide synthase: cobB.
- Hydrogenobyrinate a,c diamide => Cob(II)yrinate a,c diamide. Hydrogenobyrinate a,c diamide + Cobalt ion + ATP + H2O <=> Cob(II)yrinate a,c diamide + Orthophosphate + ADP + H+ (R05227, EC 6.6.1.2). Catalysed by cobaltochelatase CobN: DFR85_08550.
- 5-Aminolevulinate => Porphobilinogen. 2 5-Aminolevulinate <=> Porphobilinogen + 2 H2O (R00036, EC 4.2.1.24). Catalysed by porphobilinogen synthase: hemB (DFR85_06715).
- Porphobilinogen => Hydroxymethylbilane. 4 Porphobilinogen + H2O <=> Hydroxymethylbilane + 4 Ammonia (R00084, EC 2.5.1.61). Catalysed by hydroxymethylbilane synthase: hemC (DFR85_06725).
- 3-Ketoglutaryl-[acp] methyl ester => 3-Hydroxyglutaryl-[acp] methyl ester. 3-Ketoglutaryl-[acp] methyl ester + NADPH + H+ <=> 3-Hydroxyglutaryl-[acp] methyl ester + NADP+ (R10116, EC 1.1.1.100). Catalysed by 3-oxoacyl-[acyl-carrier protein] reductase: DFR85_14450.
- 3-Ketopimeloyl-[acp] methyl ester => 3-Hydroxypimeloyl-[acp] methyl ester. 3-Ketopimeloyl-[acp] methyl ester + NADPH + H+ <=> 3-Hydroxypimeloyl-[acp] methyl ester + NADP+ (R10120, EC 1.1.1.100). Catalysed by 3-oxoacyl-[acyl-carrier protein] reductase: DFR85_14450.
- Adenylyl-[sulfur-carrier protein] => Thiocarboxy-[sulfur-carrier protein]. [Enzyme]-S-sulfanylcysteine + Adenylyl-[sulfur-carrier protein] + Reduced acceptor <=> AMP + Thiocarboxy-[sulfur-carrier protein] + [Enzyme]-cysteine + Acceptor (R07461, EC 2.8.1.4). Catalysed by tRNA uracil 4-sulfurtransferase: thiI (DFR85_02040).
- Demethylmenaquinol => Menaquinol. Demethylmenaquinol + S-Adenosyl-L-methionine <=> Menaquinol + S-Adenosyl-L-homocysteine (R09736, EC 2.1.1.163). Catalysed by demethylmenaquinone methyltransferase / 2-methoxy-6-polyprenyl-1,4-benzoquinol methylase: DFR85_03500, DFR85_03540.
- 4-Hydroxybenzoate + all-trans-Polyprenyl diphosphate => 4-Hydroxy-3-polyprenylbenzoate. all-trans-Polyprenyl diphosphate + 4-Hydroxybenzoate <=> 4-Hydroxy-3-polyprenylbenzoate + Diphosphate (R05000, EC 2.5.1.39). Catalysed by 4-hydroxybenzoate polyprenyltransferase: ubiA (DFR85_08585).
- 2-Methoxy-6-all-trans-polyprenyl-1,4-benzoquinol => 5-Methoxy-2-methyl-3-(all-trans-polyprenyl)benzene-1,4-diol. S-Adenosyl-L-methionine + 2-Methoxy-6-all-trans-polyprenyl-1,4-benzoquinol <=> S-Adenosyl-L-homocysteine + 5-Methoxy-2-methyl-3-(all-trans-polyprenyl)benzene-1,4-diol (R09737, EC 2.1.1.201). Catalysed by demethylmenaquinone methyltransferase / 2-methoxy-6-polyprenyl-1,4-benzoquinol methylase: DFR85_03500, DFR85_03540.
- Adenosine-GDP-cobinamide + alpha-Ribazole => Cobamide coenzyme. Cobamide coenzyme + GMP <=> Adenosine-GDP-cobinamide + alpha-Ribazole (R05223, EC 2.7.8.26). Catalysed by adenosylcobinamide-GDP ribazoletransferase: cobS (DFR85_06425).
- L-Formylkynurenine => L-Kynurenine. L-Formylkynurenine + H2O <=> Formate + L-Kynurenine (R01959, EC 3.5.1.9). Catalysed by arylformamidase: DFR85_12570, DFR85_13550.
- 3-Methyl-2-oxobutanoic acid => 2-Dehydropantoate. 5,10-Methylenetetrahydrofolate + 3-Methyl-2-oxobutanoic acid + H2O <=> Tetrahydrofolate + 2-Dehydropantoate (R01226, EC 2.1.2.11). Catalysed by 3-methyl-2-oxobutanoate hydroxymethyltransferase: panB (DFR85_00710).
- D-4'-Phosphopantothenate => (R)-4'-Phosphopantothenoyl-L-cysteine. CTP + D-4'-Phosphopantothenate + L-Cysteine <=> CMP + Diphosphate + (R)-4'-Phosphopantothenoyl-L-cysteine (R04231, EC 6.3.2.5). Catalysed by phosphopantothenoylcysteine decarboxylase / phosphopantothenate---cysteine ligase: coaBC (DFR85_06915).
- (R)-4'-Phosphopantothenoyl-L-cysteine => Pantetheine 4'-phosphate. (R)-4'-Phosphopantothenoyl-L-cysteine <=> Pantetheine 4'-phosphate + CO2 (R03269, EC 4.1.1.36). Catalysed by phosphopantothenoylcysteine decarboxylase / phosphopantothenate---cysteine ligase: coaBC.
- L-Glutamine => Carbamoyl phosphate. 2 ATP + L-Glutamine + HCO3- + H2O <=> 2 ADP + Orthophosphate + L-Glutamate + Carbamoyl phosphate (R00575, EC 6.3.5.5). Catalysed by carbamoyl-phosphate synthase small subunit: carA (DFR85_09230).
- Carbamoyl phosphate => N-Carbamoyl-L-aspartate. Carbamoyl phosphate + L-Aspartate <=> Orthophosphate + N-Carbamoyl-L-aspartate (R01397, EC 2.1.3.2). Catalysed by aspartate carbamoyltransferase catalytic subunit: pyrB (DFR85_09355); aspartate carbamoyltransferase regulatory subunit: DFR85_09360.
- (S)-Dihydroorotate => Orotate. (S)-Dihydroorotate + Fumarate <=> Orotate + Succinate (R01867, EC 1.3.98.1). Catalysed by dihydroorotate dehydrogenase (fumarate): DFR85_09375.
- Orotidine 5'-phosphate => UMP. Orotidine 5'-phosphate <=> UMP + CO2 (R00965, EC 4.1.1.23). Catalysed by orotidine-5'-phosphate decarboxylase: pyrF (DFR85_09345).
- (2R)-3-Sulfolactate => 3-Sulfopyruvate. (2R)-3-Sulfolactate + NAD+ <=> 3-Sulfopyruvate + NADH + H+ (R07136, EC 1.1.1.337). Catalysed by L-2-hydroxycarboxylate dehydrogenase (NAD+): DFR85_02480, DFR85_02750.
- GTP => (8S)-3',8-Cyclo-7,8-dihydroguanosine 5'-triphosphate. GTP + S-Adenosyl-L-methionine + Reduced acceptor <=> (8S)-3',8-Cyclo-7,8-dihydroguanosine 5'-triphosphate + 5'-Deoxyadenosine + L-Methionine + Acceptor (R09394, EC 4.1.99.22). Catalysed by GTP 3',8-cyclase: moaA (DFR85_10075).
- (8S)-3',8-Cyclo-7,8-dihydroguanosine 5'-triphosphate => Precursor Z. (8S)-3',8-Cyclo-7,8-dihydroguanosine 5'-triphosphate + H2O <=> Precursor Z + Diphosphate (R11372, EC 4.6.1.17). Catalysed by cyclic pyranopterin monophosphate synthase: moaC (DFR85_08345).
- Tetrahydrofolate => 5,10-Methylenetetrahydrofolate. 5,10-Methylenetetrahydrofolate + Glycine + H2O <=> Tetrahydrofolate + L-Serine (R00945, EC 2.1.2.1). Catalysed by glycine hydroxymethyltransferase: DFR85_10230.
- 12,18-Didecarboxysiroheme <=> Fe-coproporphyrin III (R12001). Catalysed by Fe-coproporphyrin III synthase: DFR85_12310.
- D-Ribose 5-phosphate + D-Glyceraldehyde 3-phosphate + L-Glutamine => Pyridoxal phosphate. D-Ribose 5-phosphate + D-Glyceraldehyde 3-phosphate + L-Glutamine <=> Pyridoxal phosphate + L-Glutamate + 3 H2O + Orthophosphate (R10089, EC 4.3.3.6). Catalysed by pyridoxal 5'-phosphate synthase pdxS subunit: pdxS (DFR85_09560); pyridoxal 5'-phosphate synthase pdxT subunit: pdxT (DFR85_09555).
- Phylloquinone => Phylloquinol. Phylloquinone + NADH + H+ <=> Phylloquinol + NAD+ (R03816, EC 1.6.5.2). Catalysed by NAD(P)H dehydrogenase (quinone): wrbA (DFR85_13945).
- GTP => 7,8-Dihydroneopterin 3'-triphosphate. GTP + H2O <=> 7,8-Dihydroneopterin 3'-triphosphate + Formate (R00424, EC 3.5.4.16). Catalysed by GTP cyclohydrolase IA: folE (DFR85_10065).
- 4-Methyl-5-(2-phosphooxyethyl)thiazole + 4-Amino-5-hydroxymethyl-2-methylpyrimidine diphosphate => Thiamin monophosphate. 4-Amino-5-hydroxymethyl-2-methylpyrimidine diphosphate + 4-Methyl-5-(2-phosphooxyethyl)thiazole <=> Diphosphate + Thiamin monophosphate (R03223, EC 2.5.1.3). Catalysed by hydroxymethylpyrimidine kinase / phosphomethylpyrimidine kinase / thiamine-phosphate diphosphorylase: thiD.
- Menaquinone => Menaquinol. Menaquinone + H+ + NADH <=> Menaquinol + NAD+ (R02964, EC 1.6.5.2). Catalysed by NAD(P)H dehydrogenase (quinone): wrbA.
- Thiamine => 5-(2-Hydroxyethyl)-4-methylthiazole + 4-Amino-5-hydroxymethyl-2-methylpyrimidine. Thiamine + H2O <=> 4-Amino-5-hydroxymethyl-2-methylpyrimidine + 5-(2-Hydroxyethyl)-4-methylthiazole + H+ (R02133, EC 3.5.99.2). Catalysed by thiaminase (transcriptional activator TenA): tenA (DFR85_05590).
- 4-Amino-5-hydroxymethyl-2-methylpyrimidine => 4-Amino-2-methyl-5-(phosphooxymethyl)pyrimidine. ATP + 4-Amino-5-hydroxymethyl-2-methylpyrimidine <=> ADP + 4-Amino-2-methyl-5-(phosphooxymethyl)pyrimidine (R03471, EC 2.7.1.49). Catalysed by hydroxymethylpyrimidine kinase / phosphomethylpyrimidine kinase / thiamine-phosphate diphosphorylase: thiD.
- Enzyme N6-(dihydrolipoyl)lysine <=> Enzyme N6-(lipoyl)lysine. Enzyme N6-(dihydrolipoyl)lysine + NAD+ <=> Enzyme N6-(lipoyl)lysine + NADH + H+ (R07618, EC 1.8.1.4). Catalysed by dihydrolipoyl dehydrogenase: DFR85_02120, DFR85_09125, lpdA (DFR85_09320), DFR85_11405.
- Nicotinate => Nicotinate D-ribonucleotide. Nicotinate D-ribonucleotide + Diphosphate + ADP + Orthophosphate <=> Nicotinate + 5-Phospho-alpha-D-ribose 1-diphosphate + ATP + H2O + H+ (R01724, EC 6.3.4.21). Catalysed by nicotinate phosphoribosyltransferase: DFR85_10115.
- Reduced FMN => Dimethylbenzimidazole. Reduced FMN + Oxygen <=> Dimethylbenzimidazole + D-Erythrose 4-phosphate + H2O (R09083, EC 1.13.11.79). Catalysed by 5,6-dimethylbenzimidazole synthase: bluB (DFR85_00545).
- Octanoic acid => [Lipoyl-carrier protein E2]-N6-octanoyl-L-lysine. ATP + Octanoic acid + Lipoyl-carrier protein E2 <=> [Lipoyl-carrier protein E2]-N6-octanoyl-L-lysine + AMP + Diphosphate (R12429, EC 6.3.1.20). Catalysed by lipoate---protein ligase: DFR85_05440, DFR85_11820, DFR85_12790.

## Modules complete in this genome
- Adenine ribonucleotide biosynthesis, IMP => ADP,ATP (M00049)
- Pyridoxal phosphate biosynthesis, R5P + glyceraldehyde-3P + glutamine => pyridoxal-P (M00916)
- Thiamine biosynthesis, archaea, AIR (+ NAD+) => TMP/TPP (M00896)
